Bacteroides thetaiotaomicron 7330 (maitevs/proyecto_redes), a genome-scale metabolic model of Bacteroides thetaiotaomicron: subsystems with one or two reactions
The model file names no subsystems; reactions are grouped by the subsystem or pathway that their identifiers have in BiGG, VMH, KEGG or MetaCyc, so a group may be only a fragment of its pathway.

Murein Recycling
1. N-Acetylglucosamine Kinase (ACGAMK), EC 2.7.1.59
   N-acetyl-D-glucosamine + ATP-energy -> N-acetyl-D-glucosamine 6-phosphate(2-) + ADP + H+  (cytosol)

Methylglyoxal Metabolism
1. Methylglyoxal Synthase (MGSA), EC 4.2.3.3
   Dihydroxyacetone phosphate -> Methylglyoxal + phosphate  (cytosol)
   Genes: Bacteroides_thetaiotaomicron_7330___RAST_CDS_1697 or Bacteroides_thetaiotaomicron_7330___RAST_CDS_906
2. Lactoylglutathione Lyase (LGTHL), EC 4.4.1.5
   Reduced glutathione + Methylglyoxal -> (R)-S-lactoylglutathionate(1-)  (cytosol)
   Genes: Bacteroides_thetaiotaomicron_7330___RAST_CDS_1522

Nucleotides
1. Sulfate Adenylyltransferase (SADT), EC 2.7.7.4
   ATP-energy + H+ + Sulfate -> 5-adenylyl sulfate(2-) + Diphosphate  (cytosol)
   Genes: Bacteroides_thetaiotaomicron_7330___RAST_CDS_3055 or Bacteroides_thetaiotaomicron_7330___RAST_CDS_3054

Pyrimidine metabolism
1. Urik3 (URIK3), EC 2.7.1.48
   ITP(3-) + Uridine -> H+ + IDP(3-) + UMP  (cytosol)
   Genes: Bacteroides_thetaiotaomicron_7330___RAST_CDS_3273 or Bacteroides_thetaiotaomicron_7330___RAST_CDS_4527
2. DCMP Deaminase (DCMPDA), EC 3.5.4.12
   DCMP + H+ + H2O <-> DUMP + Ammonium  (cytosol)
   Genes: Bacteroides_thetaiotaomicron_7330___RAST_CDS_3959

Vitamin B12 metabolism
1. Adenosyl cobinamide kinase (GTP) (ADOCBIK2)
   Adenosyl cobinamide + GTP -> Adenosyl cobinamide phosphate + GDP + H+  (cytosol)

Porphyrin and chlorophyll metabolism
1. Cob(I)yrinic acid a,c-diamide adenosyltransferase (CYRDAAT), EC 2.5.1.17
   ATP-energy + Cob(I)yrinate a,c diamide + H+ -> Adenosyl cobyrinate diamide + Triphosphate(5-)  (cytosol)
   Genes: Bacteroides_thetaiotaomicron_7330___RAST_CDS_4152
2. Ferroxidase (FERO), EC 1.16.3.1
   4 Fe2+ + 4 H+ + O2 -> 4 Fe3+ + 2 H2O  (cytosol)
   Genes: Bacteroides_thetaiotaomicron_7330___RAST_CDS_3364

Purine synthesis
1. Phosphoribosylglycinamide synthetase (PRAGS)
   ATP-energy + Glycine + 5-Phospho-beta-D-ribosylamine -> ADP + N1-(5-Phospho-D-ribosyl)glycinamide + H+ + phosphate  (cytosol)
   Genes: Bacteroides_thetaiotaomicron_7330___RAST_CDS_5202
2. Phosphoribosylglycinamide formyltransferase, irreversible (GARFTi)
   10-Formyltetrahydrofolate + N1-(5-Phospho-D-ribosyl)glycinamide -> N2-Formyl-N1-(5-phospho-D-ribosyl)glycinamide + H+ + 5,6,7,8-Tetrahydrofolate  (cytosol)
   Genes: Bacteroides_thetaiotaomicron_7330___RAST_CDS_5087

Valine, leucine and isoleucine degradation
1. 2-oxoisovalerate dehydrogenase (acylating; 4-methyl-2-oxopentaoate) (OIVD1r), EC 1.2.1, 1.2.1.25
   4-methyl-2-oxopentanoate + CoA + NAD+ <-> CO2 + Isovaleryl-CoA + NADH  (cytosol)
2. 2-oxoisovalerate dehydrogenase (acylating; 3-methyl-2-oxopentanoate) (OIVD3), EC 1.2.1, 1.2.1.25
   3-methyl-2-oxopentanoate + CoA + NAD+ -> (R)2-methylbutyrylCoA + CO2 + NADH  (cytosol)

Central Metabolism
1. Pyruvate,phosphate dikinase. (PPDK), EC 2.7.9.1
   ATP-energy + phosphate + Pyruvate -> AMP + H+ + Phosphoenolpyruvate + Diphosphate  (cytosol)
   Genes: Bacteroides_thetaiotaomicron_7330___RAST_CDS_2236
2. Inositol 2 dehydrogenase (INS2D), EC 1.1.1.18
   Myo-inositol + NAD+ -> 2-Inosose + H+ + NADH  (cytosol)
   Genes: Bacteroides_thetaiotaomicron_7330___RAST_CDS_4842

Energy Production and Conversion
1. Pyruvatethiamin diphosphate acetaldehydetransferase (ACLS_a)
   H+ + Pyruvate + Thiamine diphosphate -> CO2 + Hydroxy ethyl Thiamin diphosphate  (cytosol)
   Genes: Bacteroides_thetaiotaomicron_7330___RAST_CDS_986 and Bacteroides_thetaiotaomicron_7330___RAST_CDS_987

Amino Acid Metabolism
1. 2-Acetolactate pyruvate-lyase (carboxylating) (ACLS_b), EC 2.2.1.6
   (S)-2-Acetolactate + Thiamine diphosphate <-> Hydroxy ethyl Thiamin diphosphate + Pyruvate  (cytosol)
   Genes: Bacteroides_thetaiotaomicron_7330___RAST_CDS_987 and Bacteroides_thetaiotaomicron_7330___RAST_CDS_986
2. Pyridoxine biosynthesis glutamine amidotransferase (PLPS)
   Glyceraldehyde 3-phosphate + L-glutamine + D-ribulose 5-phosphate(2-) -> L-glutamate + H+ + 3 H2O + phosphate + Pyridoxal 5-phosphate  (cytosol)

Aminosugars metabolism
1. Hexosaminidase (AHEXASE3), EC 3.2.1.52
   N,N-diacetylchitobiose + H2O <-> 2 N-acetyl-D-glucosamine  (cytosol)
   Genes: Bacteroides_thetaiotaomicron_7330___RAST_CDS_3821 or Bacteroides_thetaiotaomicron_7330___RAST_CDS_457 or Bacteroides_thetaiotaomicron_7330___RAST_CDS_2991 or Bacteroides_thetaiotaomicron_7330___RAST_CDS_1862 or Bacteroides_thetaiotaomicron_7330___RAST_CDS_1476 or Bacteroides_thetaiotaomicron_7330___RAST_CDS_2744 or Bacteroides_thetaiotaomicron_7330___RAST_CDS_4431 or Bacteroides_thetaiotaomicron_7330___RAST_CDS_3878 or Bacteroides_thetaiotaomicron_7330___RAST_CDS_2992 or Bacteroides_thetaiotaomicron_7330___RAST_CDS_4825 or Bacteroides_thetaiotaomicron_7330___RAST_CDS_2072 or Bacteroides_thetaiotaomicron_7330___RAST_CDS_1470
2. UDP-N-Acetylglucosamine 4-Epimerase (UAG4E), EC 5.1.3.2, 5.1.3.7
   UDP-N-acetyl-alpha-D-glucosamine(2-) <-> UDP-N-acetyl-D-galactosamine(2-)  (cytosol)
   Genes: Bacteroides_thetaiotaomicron_7330___RAST_CDS_2194 or Bacteroides_thetaiotaomicron_7330___RAST_CDS_2212

One carbon pool by folate
1. Glycine cleavage complex (GCCb), EC 2.1.2.10
   S-Aminomethyldihydrolipoylprotein + 5,6,7,8-Tetrahydrofolate -> Dihydrolipolprotein + 5,10-Methylenetetrahydrofolate + Ammonium  (cytosol)
   Genes: Bacteroides_thetaiotaomicron_7330___RAST_CDS_3493 and Bacteroides_thetaiotaomicron_7330___RAST_CDS_4519

Purine metabolism
1. Guanosine ribohydrolase (GNNUC), EC 3.2.2.1, 3.2.2.8
   Guanosine + H2O -> Guanine + D-ribose  (cytosol)
   Genes: Bacteroides_thetaiotaomicron_7330___RAST_CDS_276
2. Nucleoside-Diphosphate Kinase (ATP:IDP) (NDPK9), EC 2.7.4.6
   ATP-energy + IDP(3-) <-> ADP + ITP(3-)  (cytosol)
   Genes: Bacteroides_thetaiotaomicron_7330___RAST_CDS_524

Amino acids and related molecules
1. Histidinol-phosphate aminotransferase (EC 2.6.1.9) (HSTPTr)
   2-Oxoglutarate + L-Histidinol phosphate <-> L-glutamate + 3-(Imidazol-4-yl)-2-oxopropyl phosphate  (cytosol)
   Genes: Bacteroides_thetaiotaomicron_7330___RAST_CDS_3255 and unknown gene

Gluconeogenesis
1. Pyruvate dehydrogenase (dihydrolipoamide) reversible (PDHbr), EC 2.3.1.12, 2.3.1.168
   S-Acetyldihydrolipoamide + CoA <-> Acetyl-CoA + Dihydrolipoamide  (cytosol)
   Genes: Bacteroides_thetaiotaomicron_7330___RAST_CDS_3158

Ubiquinone and other terpenoid-quinone biosynthesis
1. 2-succinyl-5-enolpyruvyl-6-hydroxy-3-cyclohexene-1-carboxylic-acid synthase (SEPHCHS)
   2-Oxoglutarate + H+ + Isochorismate -> 2-Succinyl-5-enolpyruvyl-6-hydroxy-3-cyclohexene-1-carboxylate + CO2  (cytosol)
   Genes: Bacteroides_thetaiotaomicron_7330___RAST_CDS_3380

Other Amino Acid Metabolism
1. Amidase (AMID4), EC 3.5.1.4
   Acetamide + H2O -> Acetate + Ammonium  (cytosol)
   Genes: Bacteroides_thetaiotaomicron_7330___RAST_CDS_2584

Aminobenzoate degradation
1. Acylamide aminohydrolase (BZAMAH)
   Benzamide + H2O -> Benzoate + Ammonium  (cytosol)
   Genes: Bacteroides_thetaiotaomicron_7330___RAST_CDS_2584
2. 4-Nitrophenyl phosphate phosphohydrolase (4NTPPH2)
   H2O + 4-nitrophenyl phosphate(2-) -> H+ + phosphate + 4-nitrophenolate  (cytosol)
   Genes: Bacteroides_thetaiotaomicron_7330___RAST_CDS_4722 or Bacteroides_thetaiotaomicron_7330___RAST_CDS_3852

Phenylalanine, tyrosine and tryptophan biosynthesis
1. Phosphoribosylanthranilate isomerase (PRAI), EC 5.3.1.24
   N-(5-Phospho-D-ribosyl)anthranilate <-> 1-(2-Carboxyphenylamino)-1-deoxy-D-ribulose 5-phosphate  (cytosol)
   Genes: Bacteroides_thetaiotaomicron_7330___RAST_CDS_2098
2. Anthranilate synthase 2 (ANS2), EC 4.1.3.27
   Chorismate + Ammonium -> Anthranilate + H+ + H2O + Pyruvate  (cytosol)
   Genes: Bacteroides_thetaiotaomicron_7330___RAST_CDS_2101 and Bacteroides_thetaiotaomicron_7330___RAST_CDS_2102

Urea cycle/amino group metabolism
1. Arginase (ARGN), EC 3.5.3.1
   L-arginine + H2O -> L-Ornithine + Urea  (cytosol)
   Genes: Bacteroides_thetaiotaomicron_7330___RAST_CDS_1696 or Bacteroides_thetaiotaomicron_7330___RAST_CDS_738

Glyoxylate and dicarboxylate metabolism
1. 2-dehydro-3-deoxy-phosphogluconate aldolase (DDPGA), EC 4.1.3.16, 4.1.3.42
   4-hydroxy-2-oxoglutarate(2-) <-> Glyoxylate + Pyruvate  (cytosol)
   Genes: Bacteroides_thetaiotaomicron_7330___RAST_CDS_2054 and Bacteroides_thetaiotaomicron_7330___RAST_CDS_2054

Folate biosynthesis
1. Dihydroneopterin aldolase (DHNPA)
   Dihydroneopterin -> 2-Amino-4-hydroxy-6-hydroxymethyl-7,8-dihydropteridine + Glycolaldehyde  (cytosol)
   Genes: Bacteroides_thetaiotaomicron_7330___RAST_CDS_907
2. Dihydropteroate synthase (DHPS)
   2-Amino-4-hydroxy-6-hydroxymethyl-7,8-dihydropteridine + 4-Aminobenzoate -> Dihydropteroate + H2O  (cytosol)
   Genes: Bacteroides_thetaiotaomicron_7330___RAST_CDS_4779

Riboflavin metabolism
1. GTP cyclohydrolase II (GTPCII)
   GTP + 3 H2O -> 2,5-Diamino-6-hydroxy-4-(5-phosphoribosylamino)-pyrimidine + Formate + 2 H+ + Diphosphate  (cytosol)
   Genes: Bacteroides_thetaiotaomicron_7330___RAST_CDS_677
2. Diaminohydroxyphosphoribosylaminopyrimidine deaminase (DHPPDA)
   2,5-Diamino-6-hydroxy-4-(5-phosphoribosylamino)-pyrimidine + H+ + H2O -> 5-Amino-6-(5-phosphoribosylamino)uracil + Ammonium  (cytosol)
   Genes: Bacteroides_thetaiotaomicron_7330___RAST_CDS_4702 and Bacteroides_thetaiotaomicron_7330___RAST_CDS_4702

Heme synthesis
1. Ferrochelatase, Cytosol (FCLTc)
   Fe2+ + Protoporphyrin -> 2 H+ + Protoheme  (cytosol)

Cholesterol metabolism
1. Farnesyltranstransferase (FRTT), EC 2.5.1.29
   Farnesyl diphosphate + Isopentenyl diphosphate -> 2-trans,6-trans,10-trans-geranylgeranyl diphosphate(3-) + Diphosphate  (cytosol)
   Genes: Bacteroides_thetaiotaomicron_7330___RAST_CDS_1007

N-Glycan biosynthesis
1. Farnesyltranstransferase (Trans, Trans, Cis-Geranylgeranyl Diphosphate-Generating) (FT), EC 2.5.1.-
   Farnesyl diphosphate + Isopentenyl diphosphate -> Diphosphate + Trans,trans,cis-geranylgeranyl diphosphate  (cytosol)
   Genes: Bacteroides_thetaiotaomicron_7330___RAST_CDS_4704 or Bacteroides_thetaiotaomicron_7330___RAST_CDS_5193

Peptidoglycan biosynthesis
1. Glutamine synthetase (uaagmda) (GLNSP3), EC 6.3.1.2
   ATP-energy + Ammonium + Undecaprenyl-diphospho-N-acetylmuramoyl-(N-acetylglucosamine)-L-ala-D-glu-meso-2,6-diaminopimeloyl-D-ala-D-ala -> ADP + H+ + phosphate + Undecaprenyl-diphospho-N-acetylmuramoyl-(N-acetylglucosamine)-L-alanyl-D-glutaminyl-meso-2,6-diaminopimeloyl-D-alanyl-D-alanine  (cytosol)
   Genes: Bacteroides_thetaiotaomicron_7330___RAST_CDS_2488

Alternate Carbon and Nitrogen source, Dipeptide Metabolism
1. Hydrolysis of Glycylphenylalanine (GLYPHEHYc), EC 3.4.11.2, 3.4.13
   Glycylphenylalanine + H2O <-> Glycine + L-phenylalanine  (cytosol)
   Genes: Bacteroides_thetaiotaomicron_7330___RAST_CDS_2230 or Bacteroides_thetaiotaomicron_7330___RAST_CDS_386 or Bacteroides_thetaiotaomicron_7330___RAST_CDS_4307 or Bacteroides_thetaiotaomicron_7330___RAST_CDS_1482

Nitrogen metabolism
1. Carboxylic Acid Dissociation (H2CO3D)
   CO2 + H2O <-> H+ + Bicarbonate  (cytosol)
   Genes: Bacteroides_thetaiotaomicron_7330___RAST_CDS_1368

Teichoic acid biosynthesis
1. Trans-hexaprenyltranstransferase (HEXTT), EC 2.5.1.-
   All-trans-Hexaprenyl diphosphate + Isopentenyl diphosphate -> All-trans-Heptaprenyl diphosphate + Diphosphate  (cytosol)

Nucleotides and nucleic acids
1. NAD kinase (dTTP) (NADK2), EC 2.7.1.23
   DTTP + NAD+ -> DTDP + H+ + NADP+  (cytosol)
   Genes: Bacteroides_thetaiotaomicron_7330___RAST_CDS_516

Pyrimidine synthesis
1. Orotidine-5'-phosphate pyrophosphate phosphoribosyltransferase (OROTPT)
   Orotate + 5-Phospho-alpha-D-ribose 1-diphosphate -> Orotidine 5-phosphate + Diphosphate  (cytosol)
   Genes: Bacteroides_thetaiotaomicron_7330___RAST_CDS_4699

CoA Biosynthesis
1. Phosphopantothenate-Cysteine Ligase (PPNCL3), EC 6.3.2, 6.3.2.5
   D-4-Phosphopantothenate + ATP-energy + L-cysteine -> N-((R)-4-Phosphopantothenoyl)-L-cysteine + AMP + H+ + Diphosphate  (cytosol)
   Genes: Bacteroides_thetaiotaomicron_7330___RAST_CDS_1930

ROS Detoxification
1. Superoxide Dismutase (SPODM), EC 1.15.1.1
   2 H+ + 2 Superoxide -> Hydrogen peroxide + O2  (cytosol)
   Genes: Bacteroides_thetaiotaomicron_7330___RAST_CDS_2317
2. Hydrogen-Peroxide:Hydrogen-Peroxide Oxidoreductase Ec:1.11.1.6 (r0010)
   2 Hydrogen peroxide -> 2 H2O + O2  (cytosol)
   Genes: Bacteroides_thetaiotaomicron_7330___RAST_CDS_1100

Cofactor and Prosthetic Group Metabolism
1. Hydrogen peroxide reductase (thioredoxin) (THIORDXi), EC 1.11.1.15, 1.11.1.16
   Hydrogen peroxide + Reduced thioredoxin -> 2 H2O + Oxidized thioredoxin  (cytosol)
   Genes: Bacteroides_thetaiotaomicron_7330___RAST_CDS_1824 or Bacteroides_thetaiotaomicron_7330___RAST_CDS_3237 or Bacteroides_thetaiotaomicron_7330___RAST_CDS_1123 or Bacteroides_thetaiotaomicron_7330___RAST_CDS_826 or Bacteroides_thetaiotaomicron_7330___RAST_CDS_2342

Thiamine metabolism
1. Thiamin Pyrophosphokinase (Ec 2.7.6.2) (TMDPK)
   ATP-energy + Thiamin -> AMP + H+ + Thiamine diphosphate  (cytosol)
   Genes: Bacteroides_thetaiotaomicron_7330___RAST_CDS_698
2. 4-amino-5-hydroxymethyl-2-methylpyrimidine synthetase (AHMMPS)
   5-amino-1-(5-phospho-D-ribosyl)imidazole + H2O -> 4-Amino-5-hydroxymethyl-2-methylpyrimidine + Glycolaldehyde + 0.5 O2 + phosphate  (cytosol)
   Genes: Bacteroides_thetaiotaomicron_7330___RAST_CDS_2312

Sulfur metabolism
1. Thioredoxin reductase (EC 1.8.1.9) (TRDRr)
   H+ + NADPH + Oxidized thioredoxin <-> NADP+ + Reduced thioredoxin  (cytosol)
   Genes: Bacteroides_thetaiotaomicron_7330___RAST_CDS_3879

Tryptophan metabolism
1. (1S,2R)-1-C-(indol-3-yl)glycerol 3-phosphate (TRPS3r)
   C-(3-Indolyl)-glycerol 3-phosphate <-> Glyceraldehyde 3-phosphate + Indole  (cytosol)
   Genes: Bacteroides_thetaiotaomicron_7330___RAST_CDS_2097 and Bacteroides_thetaiotaomicron_7330___RAST_CDS_2103
2. Tryptophanase (L-tryptophan) irreversible (TRPAS2i)
   H2O + L-tryptophan -> Indole + Ammonium + Pyruvate  (cytosol)

Purine catabolism
1. Xanthine phosphoribosyltransferase, reversible (XPPTr)
   Diphosphate + Xanthosine 5-phosphate <-> 5-Phospho-alpha-D-ribose 1-diphosphate + Xanthine + H+  (cytosol)
   Genes: Bacteroides_thetaiotaomicron_7330___RAST_CDS_3829 or Bacteroides_thetaiotaomicron_7330___RAST_CDS_3041
2. 5aizc decarboxylase (5AIZCDC)
   5-amino-1-(5-phospho-D-ribosyl)imidazole-4-carboxylate + H+ -> 5-amino-1-(5-phospho-D-ribosyl)imidazole + CO2  (cytosol)
   Genes: (unknown gene and Bacteroides_thetaiotaomicron_7330___RAST_CDS_4518) or Bacteroides_thetaiotaomicron_7330___RAST_CDS_4518

Nicotinate and nicotinamide metabolism
1. NAPRTase (NAPRT), EC 2.4.2.11
   H+ + Nicotinate + 5-Phospho-alpha-D-ribose 1-diphosphate -> Nicotinate-D-ribonucleotide + Diphosphate  (cytosol)
   Genes: Bacteroides_thetaiotaomicron_7330___RAST_CDS_1124

UREA CYCLE
1. Acetylornithine deacetylase, reversible (ACODAr)
   N(2)-acetyl-L-ornithine + H2O <-> Acetate + L-Ornithine  (cytosol)
   Genes: Bacteroides_thetaiotaomicron_7330___RAST_CDS_4886

Phosphonate and phosphinate metabolism
1. 2 aminoethylphosphonate pyruvate transaminase (AEPPT)
   Pyruvate + 2-Aminoethylphosphonate -> L-alanine + Phosphonoacetaldehyde + H+  (cytosol)
   Genes: Bacteroides_thetaiotaomicron_7330___RAST_CDS_1329

Alternate Carbon and Nitrogen source, Amines and Polyamines Metabolism
1. Choline sulfate sulfohydrolase (CHOLSH), EC 3.1.6.6
   Choline sulfate + H2O -> Choline + H+ + Sulfate  (cytosol)
   Genes: Bacteroides_thetaiotaomicron_7330___RAST_CDS_660

Fatty acid activation
1. Fatty-Acid- Coenzyme A Ligase (Hexadecenoate) (FACOAL161)
   ATP-energy + CoA + Hexadecenoate (n-C16:1) <-> AMP + Palmitoleyl-CoA(4-) + Diphosphate  (cytosol)
   Genes: Bacteroides_thetaiotaomicron_7330___RAST_CDS_902 or Bacteroides_thetaiotaomicron_7330___RAST_CDS_2349 or Bacteroides_thetaiotaomicron_7330___RAST_CDS_302 or Bacteroides_thetaiotaomicron_7330___RAST_CDS_2947 or Bacteroides_thetaiotaomicron_7330___RAST_CDS_4876

Glycine, serine and threonine metabolism
1. Glycine-cleavage complex (GCCa), EC 1.4.4.2
   Glycine + H+ + Lipoylprotein -> S-Aminomethyldihydrolipoylprotein + CO2  (cytosol)
   Genes: Bacteroides_thetaiotaomicron_7330___RAST_CDS_2800

Glutathione metabolism
1. Glutathione disulfide reductase (GTHRD)
   2 Reduced glutathione + NADP+ <-> Oxidized glutathione + H+ + NADPH  (cytosol)

Phenylalanine metabolism
1. L-arogenate:2-oxoglutarate aminotransferase (LARGNAT)
   L-Arogenate + Oxaloacetate <-> L-aspartate + Prephenate  (cytosol)
   Genes: Bacteroides_thetaiotaomicron_7330___RAST_CDS_534
2. Phenylacetate-CoA ligase (PACCOALr)
   ATP-energy + CoA + Phenylacetate <-> AMP + Phenylacetyl-CoA(4-) + Diphosphate  (cytosol)

Vitamin B2 metabolism
1. 5-Nucleotidase (dTMP) (NTD5_a), EC 3.1.3.35, 3.1.3.5, 3.1.3.89
   H2O + NMN -> phosphate + N-Ribosylnicotinamide  (cytosol)
   Genes: Bacteroides_thetaiotaomicron_7330___RAST_CDS_4433 or Bacteroides_thetaiotaomicron_7330___RAST_CDS_4432 or Bacteroides_thetaiotaomicron_7330___RAST_CDS_2957

Nitrate Reduction Pathway
1. Cytochrome c nitrite reductase (NTRIR5)
   6 Ferricytochrome c + 2 H2O + Ammonium <-> 6 Ferrocytochrome C + 8 H+ + Nitrite  (cytosol)
   Genes: Bacteroides_thetaiotaomicron_7330___RAST_CDS_1868

LIPOATE METABOLISM
1. RE1944 (RE1944C), EC 2.7.7.63, 6.3.1.20
   ATP-energy + Lipoate <-> Lipoyl-Adenosine-5-Monophosphate + Diphosphate  (cytosol)
   Genes: Bacteroides_thetaiotaomicron_7330___RAST_CDS_3159

Pentose and glucuronate interconversions
1. Rhamnulokinase (RMK2)
   ATP-energy + L-xylulose <-> ADP + H+ + L-Xylulose 1-phosphate  (cytosol)
   Genes: Bacteroides_thetaiotaomicron_7330___RAST_CDS_4661

Cell wall
1. Teichuronic acid n=45 unlinked GalNAc-GlcA repeated (TEICH45)
   45 UDP-N-acetyl-D-galactosamine(2-) + 45 UDP-D-glucuronate <-> 45 H+ + Teichuronic acid (GlcA + GalNac, 45 repeating unit) + 45 UDP + 45 UMP  (cytosol)
   Genes: Bacteroides_thetaiotaomicron_7330___RAST_CDS_2820 and unknown genes

Propanoate metabolism
1. Acetoacetyl Coenzyme A:Acetate Coa-Transferase (AACOAT), EC 6.2.1.16
   Acetoacetate + ATP-energy + CoA -> Acetoacetyl-CoA + AMP + Diphosphate  (cytosol)
   Genes: unknown gene and (Bacteroides_thetaiotaomicron_7330___RAST_CDS_902 or Bacteroides_thetaiotaomicron_7330___RAST_CDS_2349 or Bacteroides_thetaiotaomicron_7330___RAST_CDS_302 or Bacteroides_thetaiotaomicron_7330___RAST_CDS_2947 or Bacteroides_thetaiotaomicron_7330___RAST_CDS_4876)
2. Methylmalonyl-CoA mutase (MMM2r)
   Succinyl-CoA <-> (R)-methylmalonyl-CoA(5-)  (cytosol)
   Genes: Bacteroides_thetaiotaomicron_7330___RAST_CDS_973

Butanoate metabolism
1. Acetoin dehydrogenase complex (ACTNDH)
   (R)-Acetoin + CoA + NAD+ <-> Acetaldehyde + Acetyl-CoA + H+ + NADH  (cytosol)
   Genes: Bacteroides_thetaiotaomicron_7330___RAST_CDS_3160 and Bacteroides_thetaiotaomicron_7330___RAST_CDS_3158 and Bacteroides_thetaiotaomicron_7330___RAST_CDS_3157 and Bacteroides_thetaiotaomicron_7330___RAST_CDS_3157
2. Butyrate kinase, reversible (BUTKr), EC 2.7.2.7
   ATP-energy + Butyrate <-> ADP + Butanoyl phosphate  (cytosol)
   Genes: Bacteroides_thetaiotaomicron_7330___RAST_CDS_4553

Citrate cycle (TCA cycle)
1. Isocitrate dehydrogenase NAD (ICDHx), EC 1.1.1.286, 1.1.1.41
   Isocitrate + NAD+ <-> 2-Oxoglutarate + CO2 + NADH  (cytosol)

Tyrosine metabolism
1. Phenylacetate-CoA ligase (hydroxyphenylacetate) (PACCOAL2r)
   4-hydroxyphenylacetate + ATP-energy + CoA <-> AMP + 4-Hydroxyphenylacetyl-CoA + Diphosphate  (cytosol)

Biotin metabolism
1. Biotin-carboxyl-carrier-protein carbon-dioxide ligase ADP-forming, irreversible (BTNCLi)
   Holocarboxylase (biotin covalent bound to Lys residue of apoC) + ATP-energy + Bicarbonate -> ADP + Carboxybiotin-carboxyl-carrier protein + H+ + phosphate  (cytosol)
   Genes: unknown gene and (Bacteroides_thetaiotaomicron_7330___RAST_CDS_1122 or Bacteroides_thetaiotaomicron_7330___RAST_CDS_1833) and (Bacteroides_thetaiotaomicron_7330___RAST_CDS_1121 or Bacteroides_thetaiotaomicron_7330___RAST_CDS_1834) and unknown gene

Vitamins and Cofactor Biosynthesis
1. 1,4-dihydroxy-2-naphthoyl-CoA synthase (DHNAS)
   H+ + O-Succinylbenzoyl-CoA -> 1,4-Dihydroxy-2-naphthoyl-CoA + H2O  (cytosol)
   Genes: Bacteroides_thetaiotaomicron_7330___RAST_CDS_3379

Transport, ABC system
1. Mannose transport via ABC transporter, periplasmatic (MANabcpp)
   ATP-energy [cytosol] + H2O [cytosol] + D-Mannose [periplasm] -> ADP [cytosol] + H+ [cytosol] + D-Mannose [cytosol] + phosphate [cytosol]